A KEGG organism pathway
Organism: Clostridium sp. SY8519 (Prokaryotes > Bacteria > Clostridia > Clostridium)
The steps and any description are KEGG's general ones. This genome's genes are matched to them by orthology.

## Reactions
Phenol => 4-Hydroxybenzoate. 4-Hydroxybenzoate <=> Phenol + CO2 (R01238, EC 4.1.1.61). Catalysed by flavin prenyltransferase: CXIVA_05890.
Gallate => 1,2,3-Trihydroxybenzene. Gallate <=> 1,2,3-Trihydroxybenzene + CO2 (R03247, EC 4.1.1.59). Catalysed by gallate decarboxylase subunit C: CXIVA_05870.
3-Hydroxy-5-oxohexanoate => 3-Hydroxy-5-oxohexanoyl-CoA. 3-Hydroxy-5-oxohexanoate + Acetyl-CoA <=> 3-Hydroxy-5-oxohexanoyl-CoA + Acetate (R07832, EC 2.8.3.8). Catalysed by acetate CoA/acetoacetate CoA-transferase alpha subunit: AtoD (CXIVA_07020), AtoD (CXIVA_08280); acetate CoA/acetoacetate CoA-transferase beta subunit: CXIVA_08290, AtoA (CXIVA_07010).

## Compounds on the reference map, across all species
Catechol; Anthranilate; Phenol; 4-Hydroxybenzoate; Benzoate; 2,3-Dihydroxybenzoate; 3,4-Dihydroxybenzoate; Benzaldehyde; Aniline; p-Benzoquinone; Benzoyl-CoA; Hydroquinone; 4-Aminobenzoate; 3-Hydroxyanthranilate; 4-Hydroxybenzaldehyde; 4-Hydroxy-3-methoxy-benzaldehyde; 4-Nitrophenol; Crotonoyl-CoA; 1,2,3-Trihydroxybenzene; (S)-3-Hydroxybutanoyl-CoA; Gallate; o-Methoxyphenol; (R)-Mandelate; (S)-Mandelate; 2-Aminophenol; alpha-Oxo-benzeneacetic acid; Phloroglucinol; 2-Maleylacetate; 4-Nitrocatechol; Anthraniloyl-CoA; 4-Hydroxyaniline; Hydroxylaminobenzene; Phenolic phosphate; Benzene-1,2,4-triol; 4-Hydroxybenzoyl-CoA; (S)-4-Hydroxymandelate; 4-Nitrophenyl phosphate; 4-Hydroxyphenylglyoxylate; 2-Pyrone-4,6-dicarboxylate; 2-Aminomuconate semialdehyde; (1E)-4-Oxobut-1-ene-1,2,4-tricarboxylate; 4-Carboxy-2-hydroxymuconate semialdehyde; 2-Amino-5-oxocyclohex-1-enecarbonyl-CoA; 3-O-Methylgallate; Benzoyl phosphate; Vanillyl alcohol; 4-Aminobenzenesulfonate; Terephthalate; Parathion; Aminoparathion; Paraoxon; Diethylthiophosphoric acid; Diethylphosphoric acid; Vanillate; 4-Carboxy-4'-sulfoazobenzene; 4-Sulfocatechol; 3-Sulfomuconate; 4-Sulfolactone; Dihydrophloroglucinol; Nitrobenzene; Nitrosobenzene; 2-Hydroxy-1,4-benzoquinone; (R)-Mandelamide; 1,4-Cyclohexanedione; Benzonitrile; Benzamide; Syringic acid; 3-Nitrophenol; 3-Hydroxyaminophenol; Aminohydroquinone; Phenylboronic acid; o-Nitrobenzoate; o-Hydroxylaminobenzoate; Cyclopropanecarboxylate; Cyclopropanecarboxyl-CoA; 3-Hydroxy-5-oxohexanoate; 3-Hydroxy-5-oxohexanoyl-CoA; Thiobenzamide; Thiobenzamide S-oxide; Thiobenzamide S,S-dioxide; 5-Carboxyvanillic acid; 4-Carboxy-2-hydroxy-6-methoxy-6-oxohexa-2,4-dienoate; 5,5'-Dehydrodivanillate; 2,2',3-Trihydroxy-3'-methoxy-5,5'-dicarboxybiphenyl; 4-[2-(5-Carboxy-2-hydroxy-3-methoxyphenyl)-2-oxoethylidene]-2-hydroxy-2-pentenedioate; 4-Aminocatechol

The pathway described above: Aminobenzoate degradation - Clostridium sp. SY8519
KEGG pathway cls00627
Class: Metabolism > Xenobiotics biodegradation and metabolism

## Related pathways
Benzoate degradation; Tryptophan metabolism
